One subsystem of AGORA2 Streptococcus dysgalactiae subsp equisimilis GGS 124, a genome-scale metabolic model of Streptococcus dysgalactiae subsp equisimilis GGS 124, version 2.01: 5 reactions and 4 genes.

1. N-Acetyl-D-galactosaminyl-(N-acetylneuraminyl)-D-galactosyl-D-glucosylceramide Hydrolase
   N-Acetyl-D-galactosaminyl-1,4-beta-N-acetylneuraminyl-2,3-alpha-D- galactosyl-1,4-beta-D-glucosylceramide + H2O ⇌ N-acetylneuraminate + GA2  (cytosol)
   Genes: SDEG_RS07775

2. (N-Acetylneuraminyl)-D-galactosyl-D-glucosylceramide hydrolase
   beta-D-Galactosyl-1,4-beta-D-glucosylceramide + N-acetylneuraminate ⇌ alpha-N-acetylneuraminosyl-(2->3)-beta-D-galactosyl-(1->4)-beta-D-glucosylceramide(1-) + H2O  (cytosol)
   Genes: SDEG_RS07775

3. beta-D-Galactosyl-1,4-beta-D-glucosylceramide galactohydrolase
   beta-D-Galactosyl-1,4-beta-D-glucosylceramide + H2O ⇌ D-Galactose + D-glucosyl-N-acylsphingosine  (cytosol)
   Genes: WP_012766751.1 or SDEG_RS07725 or WP_041789090.1

4. beta-D-Galactosyl-1,4-beta-D-glucosylceramide galactohydrolase
   beta-D-Galactosyl-1,4-beta-D-glucosylceramide + H2O ⇌ beta D-Galactose + D-glucosyl-N-acylsphingosine  (cytosol)
   Genes: WP_041789090.1 or SDEG_RS07725 or WP_012766751.1

5. Sialidase, Cytosol (Neu2)
   N-acetylneuraminosyl-D-galactosyl-N-acetyl-D-galactosaminyl-(N-acetylneuraminosyl)-D-galactosyl-D-glucosylceramide dianion + H2O → N-acetylneuraminate + ganglioside GM1  (cytosol)
   Genes: SDEG_RS07775

Genes: SDEG_RS07775, WP_012766751.1, SDEG_RS07725, WP_041789090.1

Subsystem: Sphingolipid metabolism